SRR9220797.asm1 (Gibbons-Lab/2021_microbiome_course_data): Pentose phosphate pathway
Organism: an organism or community that the file does not name
14 reactions and 13 genes.
The model file names no subsystems; reactions are grouped by the subsystem or pathway that their identifiers have in BiGG, VMH, KEGG or MetaCyc, so a group may be only a fragment of its pathway.

1. Sedoheptulose 1,7-bisphosphate D-glyceraldehyde-3-phosphate-lyase, EC 4.1.2.13
   Sedoheptulose 1,7-bisphosphate ⇌ Dihydroxyacetone phosphate + D-Erythrose 4-phosphate  (cytosol)
   Genes: k141_25_116

2. Transaldolase, EC 2.2.1.2
   Glyceraldehyde 3-phosphate + Sedoheptulose 7-phosphate ⇌ D-Erythrose 4-phosphate + D-Fructose 6-phosphate  (cytosol)
   Genes: k141_21_124

3. Transketolase, EC 2.2.1.1
   D-Erythrose 4-phosphate + D-Xylulose 5-phosphate ⇌ D-Fructose 6-phosphate + Glyceraldehyde 3-phosphate  (cytosol)
   Genes: k141_21_123

4. Transketolase, EC 2.2.1.1
   Alpha-D-Ribose 5-phosphate + D-Xylulose 5-phosphate ⇌ Glyceraldehyde 3-phosphate + Sedoheptulose 7-phosphate  (cytosol)
   Genes: k141_21_123

5. Glucose 6-phosphate dehydrogenase, EC 1.1.1.363, 1.1.1.49
   D-Glucose 6-phosphate + NADP+ ⇌ 6-phospho-D-glucono-1,5-lactone + H+ + NADPH  (cytosol)
   Genes: k141_21_354

6. 6-phosphogluconolactonase, EC 3.1.1.31
   6-phospho-D-glucono-1,5-lactone + H2O → 6-Phospho-D-gluconate + H+  (cytosol)
   Genes: k141_21_352

7. 6-phosphogluconate dehydratase, EC 4.2.1.12
   6-Phospho-D-gluconate → 2-Dehydro-3-deoxy-D-gluconate 6-phosphate + H2O  (cytosol)
   Genes: k141_21_461 or k141_8_38

8. 2-dehydro-3-deoxy-phosphogluconate aldolase, EC 4.1.2.14, 4.1.2.55
   2-Dehydro-3-deoxy-D-gluconate 6-phosphate → Glyceraldehyde 3-phosphate + Pyruvate  (cytosol)

9. Phosphogluconate dehydrogenase, EC 1.1.1.351, 1.1.1.44
   6-Phospho-D-gluconate + NADP+ → CO2 + NADPH + D-Ribulose 5-phosphate  (cytosol)
   Genes: k141_21_357 or k141_28_34

10. Ribulose 5-phosphate 3-epimerase, EC 5.1.3.1
   D-Ribulose 5-phosphate ⇌ D-Xylulose 5-phosphate  (cytosol)
   Genes: k141_21_84

11. Phosphoketolase (xylulose-5-phosphate utilizing)
   Phosphate + D-Xylulose 5-phosphate → Acetyl phosphate + Glyceraldehyde 3-phosphate + H2O  (cytosol)
   Genes: k141_21_283

12. Ribose-5-phosphate isomerase, EC 5.3.1.6
   Alpha-D-Ribose 5-phosphate ⇌ D-Ribulose 5-phosphate  (cytosol)
   Genes: k141_28_197

13. Glucose 6 phosphate isomerase, EC 5.1.3.15, 5.3.1.9
   D-Glucose 6-phosphate ⇌ Beta D glucose 6 phosphate  (cytosol)
   Genes: k141_28_71

14. Beta-D-Glucose-6-phosphate NADP+ 1-oxoreductase, EC 1.1.1.363, 1.1.1.49
   Beta D glucose 6 phosphate + NADP+ → 6-phospho-D-glucono-1,5-lactone + H+ + NADPH  (cytosol)
   Genes: k141_21_354